Generated by homology with MetaCyc database (JunGeng/Microbiota-D3): ADP-L-glycero-beta-D-manno-heptose biosynthesis
Organism: Parasutterella excrementihominis YIT 11859
5 reactions and 5 genes.

1. D-sedoheptulose 7-phosphate isomerase, EC 5.3.1.28
   Sedoheptulose7-phosphate → D-glycero-D-manno-heptose 7-phosphate  (system)
   Genes: gmhA

2. heptose 7-phosphate kinase, EC 2.7.1.167
   ATP + D-glycero-D-manno-heptose 7-phosphate → ADP + D-glycero-beta-D-manno-heptose 1,7-bisphosphate + H+  (system)
   Genes: rfaE2 or rfaE1

3. D-glycero-beta-D-manno-heptose-1,7-bisphosphate 7-phosphatase, EC 3.1.3.82
   D-glycero-beta-D-manno-heptose 1,7-bisphosphate + H2O → D-glycero-beta-D-manno-heptose 1-phosphate + phosphate  (system)
   Genes: gmhB

4. heptose 1-phosphate adenyltransferase, EC 2.7.7.70
   ATP + D-glycero-beta-D-manno-heptose 1-phosphate + H+ → ADP-D-glycero-beta-D-manno-heptose + diphosphate  (system)
   Genes: rfaE2 or rfaE1

5. ADP-L-glycero-D-mannoheptose 6-epimerase, EC 5.1.3.20
   ADP-D-glycero-beta-D-manno-heptose → ADP-L-glycero-beta-D-manno-heptose  (system)
   Genes: rfaD

Genes: gmhB, rfaE2, rfaE1, gmhA, rfaD